Murein Biosynthesis in an organism or community that the file does not name
Subsystem of D2M19 (sirno/niche_expansion_data), a genome-scale metabolic model of an organism or community that the file does not name. It holds 12 reactions and 8 genes.
The model file names no subsystems; reactions are grouped by the subsystem or pathway that their identifiers have in BiGG, VMH, KEGG or MetaCyc, so a group may be only a fragment of its pathway.

reaction | equation | compartment | EC | gene rule | PMID
Murein D,D-carboxypeptidase (murein5p3p) (periplasm) | H2O + Two linked disacharide pentapeptide and tripeptide murein units (uncrosslinked, middle of chain) → D-Alanine + Two linked disacharide tetrapeptide and tripeptide murein units (uncrosslinked, middle of chain) | periplasm | 3.4.16.4 | SEED_fig_6666666_289150_peg_2230 or SEED_fig_6666666_289150_peg_2418 | -
Murein polymerizing transglycosylase | 2 Undecaprenyl-diphospho-N-acetylmuramoyl-(N-acetylglucosamine)-L-ala-D-glu-meso-2,6-diaminopimeloyl-D-ala-D-ala [cytosol] → 2 H+ [cytosol] + 2 Undecaprenyl diphosphate [cytosol] + Two linked disacharide pentapeptide murein units (uncrosslinked, middle of chain) [periplasm] | several | - | SEED_fig_6666666_289150_peg_1227 or SEED_fig_6666666_289150_peg_1260 or SEED_fig_6666666_289150_peg_15 or SEED_fig_6666666_289150_peg_3083 or (SEED_fig_6666666_289150_peg_1227 and SEED_fig_6666666_289150_peg_1260) or (SEED_fig_6666666_289150_peg_1260 and SEED_fig_6666666_289150_peg_15) | -
Murein crosslinking transpeptidase 1A:(A2pm->D-ala) (periplasm) | Two linked disacharide pentapeptide murein units (uncrosslinked, middle of chain) → D-Alanine + Two disacharide linked murein units, pentapeptide crosslinked tetrapeptide (A2pm->D-ala) (middle of chain) | periplasm | - | SEED_fig_6666666_289150_peg_1227 or SEED_fig_6666666_289150_peg_15 or SEED_fig_6666666_289150_peg_2421 or SEED_fig_6666666_289150_peg_2467 or SEED_fig_6666666_289150_peg_3083 | -
Murein D,D-carboxypeptidase (murein5px4p) (periplasm) | H2O + Two disacharide linked murein units, pentapeptide crosslinked tetrapeptide (A2pm->D-ala) (middle of chain) → D-Alanine + Two disacharide linked murein units, tetrapeptide corsslinked tetrapeptide (A2pm->D-ala) (middle of chain) | periplasm | 3.4.16.4 | SEED_fig_6666666_289150_peg_2230 or SEED_fig_6666666_289150_peg_2418 | -
Murein L,D-carboxypeptidase (murein5px4p) (periplasm) | H2O + Two disacharide linked murein units, pentapeptide crosslinked tetrapeptide (A2pm->D-ala) (middle of chain) → D-Alanyl-D-alanine + Two disacharide linked murein units, tripeptide crosslinked tetrapeptide (A2pm->D-ala) (middle of chain) | periplasm | 3.4.17.13 | - | -
Murein crosslinking transpeptidase 1B:(A2pm->A2pm) (periplasm) | Two linked disacharide pentapeptide murein units (uncrosslinked, middle of chain) → D-Alanyl-D-alanine + Two disacharide linked murein units, pentapeptide corsslinked tripeptide (A2pm->A2pm) (middle of chain) | periplasm | - | SEED_fig_6666666_289150_peg_1227 or SEED_fig_6666666_289150_peg_15 or SEED_fig_6666666_289150_peg_3083 | -
Murein L,D-carboxypeptidase (murein5px3p) (periplasm) | H2O + Two disacharide linked murein units, pentapeptide corsslinked tripeptide (A2pm->A2pm) (middle of chain) → D-Alanyl-D-alanine + Two disacharide linked murein units, tripeptide crosslinked tripeptide (A2pm->A2pm) (middle of chain) | periplasm | 3.4.17.13 | - | -
Murein D,D-carboxypeptidase (murein5p5p) (periplasm) | H2O + Two linked disacharide pentapeptide murein units (uncrosslinked, middle of chain) → D-Alanine + Two linked disacharide pentapeptide and tetrapeptide murein units (uncrosslinked, middle of chain) | periplasm | 3.4.16.4 | SEED_fig_6666666_289150_peg_2230 or SEED_fig_6666666_289150_peg_2418 | -
Murein D,D-carboxypeptidase (murein5p4p) (periplasm) | H2O + Two linked disacharide pentapeptide and tetrapeptide murein units (uncrosslinked, middle of chain) → D-Alanine + Two linked disacharide tetrapeptide murein units (uncrosslinked, middle of chain) | periplasm | 3.4.16.4 | SEED_fig_6666666_289150_peg_2230 or SEED_fig_6666666_289150_peg_2418 | -
Murein polymerizing transglycosylase 2 (three linked units) | Undecaprenyl-diphospho-N-acetylmuramoyl-(N-acetylglucosamine)-L-ala-D-glu-meso-2,6-diaminopimeloyl-D-ala-D-ala [cytosol] + Two linked disacharide pentapeptide murein units (uncrosslinked, middle of chain) [periplasm] → H+ [cytosol] + Undecaprenyl diphosphate [cytosol] + Three linked disacharide pentapeptide murein units (uncrosslinked, middle of chain) [periplasm] | several | - | SEED_fig_6666666_289150_peg_1227 or SEED_fig_6666666_289150_peg_1260 or SEED_fig_6666666_289150_peg_15 or SEED_fig_6666666_289150_peg_3083 or (SEED_fig_6666666_289150_peg_1227 and SEED_fig_6666666_289150_peg_1260) or (SEED_fig_6666666_289150_peg_1260 and SEED_fig_6666666_289150_peg_15) | -
Murein crosslinking transpeptidase 1A:(A2pm->D-ala) (periplasm) | Three linked disacharide pentapeptide murein units (uncrosslinked, middle of chain) → 2 D-Alanine + Three disacharide linked murein units (pentapeptide crosslinked tetrapeptide (A2pm->D-ala) tetrapeptide corsslinked tetrapeptide (A2pm->D-ala)) (middle of chain) | periplasm | - | SEED_fig_6666666_289150_peg_1227 or SEED_fig_6666666_289150_peg_15 or SEED_fig_6666666_289150_peg_2421 or SEED_fig_6666666_289150_peg_2467 or SEED_fig_6666666_289150_peg_3083 | -
Murein D,D-carboxypeptidase (murein5px4px4p) (periplasm) | H2O + Three disacharide linked murein units (pentapeptide crosslinked tetrapeptide (A2pm->D-ala) tetrapeptide corsslinked tetrapeptide (A2pm->D-ala)) (middle of chain) → D-Alanine + Three disacharide linked murein units (tetrapeptide crosslinked tetrapeptide (A2pm->D-ala) & tetrapeptide corsslinked tetrapeptide (A2pm->D-ala)) (middle of chain) | periplasm | 3.4.16.4 | SEED_fig_6666666_289150_peg_2230 or SEED_fig_6666666_289150_peg_2418 | -